Generated from BioCyc Pathway/Genome Database (djinnome/ecol316435-wgscyc): superpathway of (Kdo)2-lipid A biosynthesis
Organism: an organism or community that the file does not name
14 reactions.
The model file names no subsystems; reactions are grouped by the subsystem or pathway that their identifiers have in BiGG, VMH, KEGG or MetaCyc, so a group may be only a fragment of its pathway.

- an (3R)-3-hydroxymyristoyl-[acp]: + UDP-N-acetyl-alpha-D-glucosamine: C17H25N3O17P2 -> UDP-3-O-[(3R)-3-hydroxymyristoyl]-N-acetyl-alpha-D-glucosamine: C31H51N3O19P2 + a holo-[acyl-carrier protein]: in the CCO-CYTOSOL. (R)-3-Hydroxytetradecanoly-[acyl-carrier-protein]:UDP-N-acetyl-, no gene assigned.
- UDP-3-O-[(3R)-3-hydroxymyristoyl]-N-acetyl-alpha-D-glucosamine: C31H51N3O19P2 + H2O: H2O -> UDP-3-O-(3-hydroxymyristoyl)-alpha-D-glucosamine: C29H50N3O18P2 + acetate: C2H3O2 in the CCO-CYTOSOL. UDP-3-O-acetylglucosamine deacetylase, no gene assigned.
- an (3R)-3-hydroxymyristoyl-[acp]: + UDP-3-O-(3-hydroxymyristoyl)-alpha-D-glucosamine: C29H50N3O18P2 -> UDP-2,3-bis[O-(3R)-3-hydroxymyristoyl]-alpha-D-glucosamine: C43H75N3O20P2 + a holo-[acyl-carrier protein]: + H+: H in the CCO-CYTOSOL. UDP-3-O-(3-hydroxymyristoyl)glucosamine acyltransferase, no gene assigned.
- 2,3-bis[(3R)-3-hydroxymyristoyl]-alpha-D-glucosaminyl 1-phosphate: C34H64NO12P + UDP-2,3-bis[O-(3R)-3-hydroxymyristoyl]-alpha-D-glucosamine: C43H75N3O20P2 -> H+: H + lipid A disaccharide: C68H127N2O20P + UDP: C9H11N2O12P2 in the CCO-CYTOSOL. UDP-2,3-bis(3-hydroxytetradecanoyl)-beta-D-glucosamine:2,3-bis-(3-, no gene assigned.
- lipid A disaccharide: C68H127N2O20P + ATP: C10H12N5O13P3 -> H+: H + lipid IVA: C68H126N2O23P2 + ADP: C10H12N5O10P2 in the CCO-CYTOSOL. ATP:2,3,2',3'-tetrakis(3-hydroxytetradecanoyl)-D-glucosaminyl-beta-, no gene assigned.
- lipid IVA: C68H126N2O23P2 + CMP-3-deoxy-D-manno-octulosonate: C17H24N3O15P -> H+: H + alpha-Kdo-(2->6)-lipid IVA: C76H137N2O30P2 + CMP: C9H12N3O8P in the CCO-CYTOSOL. 3-deoxy-D-manno-octulosonic acid transferase, no gene assigned.
- alpha-Kdo-(2->6)-lipid IVA: C76H137N2O30P2 + CMP-3-deoxy-D-manno-octulosonate: C17H24N3O15P -> H+: H + alpha-Kdo-(2->4)-alpha-Kdo-(2->6)-lipid IVA: C84H148N2O37P2 + CMP: C9H12N3O8P in the CCO-CYTOSOL. 3-deoxy-D-manno-octulosonic acid transferase, no gene assigned.
- a palmitoleoyl-[acp]: + alpha-Kdo-(2->4)-alpha-Kdo-(2->6)-lipid IVA: C84H148N2O37P2 -> KDO2-(palmitoleoyl)-lipid IVA: C100H176N2O38P2 + a holo-[acyl-carrier protein]: in the CCO-CYTOSOL. palmitoleoyl ACP-dependent acyltransferase, no gene assigned.
- a myristoyl-[acp]: + KDO2-(palmitoleoyl)-lipid IVA: C100H176N2O38P2 -> KDO2-lipid A, cold adapted: C114H202N2O39P2 + a holo-[acyl-carrier protein]: in the CCO-CYTOSOL. MYRPALMTRAN-RXN, no gene assigned.
- H2O: H2O + UDP-2,3-bis[O-(3R)-3-hydroxymyristoyl]-alpha-D-glucosamine: C43H75N3O20P2 -> 2 H+: H + 2,3-bis[(3R)-3-hydroxymyristoyl]-alpha-D-glucosaminyl 1-phosphate: C34H64NO12P + UMP: C9H11N2O9P in the CCO-CYTOSOL. UDP-2,3-bis(3-hydroxytetradecanoyl)glucosamine diphosphatase, no gene assigned.
- D-ribulose 5-phosphate: C5H9O8P -> D-arabinose 5-phosphate: C5H9O8P in the CCO-CYTOSOL. D-Arabinose-5-phosphate ketol-isomerase, no gene assigned.
- D-arabinose 5-phosphate: C5H9O8P + H2O: H2O + phosphoenolpyruvate: C3H2O6P -> 3-deoxy-D-manno-octulosonate 8-phosphate: C8H12O11P + phosphate: HO4P in the CCO-CYTOSOL. 2-Dehydro-3-deoxy-D-octonate-8-phosphate, no gene assigned.
- 3-deoxy-D-manno-octulosonate 8-phosphate: C8H12O11P + H2O: H2O -> 3-deoxy-D-manno-octulosonate: C8H13O8 + phosphate: HO4P in the CCO-CYTOSOL. 3-Deoxy-D-manno-octulosonate-8-phosphate 8-phosphohydrolase, no gene assigned.
- 3-deoxy-D-manno-octulosonate: C8H13O8 + CTP: C9H12N3O14P3 -> CMP-3-deoxy-D-manno-octulosonate: C17H24N3O15P + diphosphate: HO7P2 in the CCO-CYTOSOL. CTP:3-deoxy-D-manno-octulosonate cytidylyltransferase, no gene assigned.